Transport, mitochondrial in Homo sapiens (part 5 of 13)
Subsystem of Male whole body metabolic reconstruction, Harvetta. (Digital-Metabolic-Twin-Centre/gpuGEM), a genome-scale metabolic model of Homo sapiens. It holds 3106 reactions and 50 genes.

936. DCMPtm
   dCMP [mitochondrion] <-> dCMP [cytosol]

937. Uncoupling Protein
   Hydrogen Ion [compartment i] -> Hydrogen Ion [mitochondrion]
   Genes: SLC25A14 or UCP3 or UCP3 or UCP2 or SLC25A14 or UCP1 or SLC25A27

938. 10-Formyltetrahydrofolate Mitochondrial Transport via Diffusion
   10-Formyltetrahydrofolate [cytosol] <-> 10-Formyltetrahydrofolate [mitochondrion]

939. "24, 25-Dihydroxyvitamin D3 Transport from Mitochondria"
   Secalciferol [mitochondrion] -> Secalciferol [cytosol]

940. 25-Hydroxyvitamin D3 Transport in Mitochondria
   Calcidiol [cytosol] -> Calcidiol [mitochondrion]

941. "4-Methylpentanal Transport, Mitochondrial"
   4-Methylpentanal [cytosol] <-> 4-Methylpentanal [mitochondrion]

942. O-Acetylcarnintine Transport into Mitochondria via Diffusion
   L-Acetylcarnitine [cytosol] <-> L-Acetylcarnitine [mitochondrion]
   Genes: SLC25A20

943. Adenosine Faciliated Transport in Mitochondria
   Adenosine [cytosol] <-> Adenosine [mitochondrion]
   Genes: SLC29A1

944. "S-Adenosyl-L-Methionine Reversible Transport, Mitochondrial"
   S-Adenosylmethionine [cytosol] + S-Adenosylhomocysteine [mitochondrion] <-> S-Adenosylhomocysteine [cytosol] + S-Adenosylmethionine [mitochondrion]
   Genes: SLC25A26 or SLC25A26 or SLC25A26

945. "L-Asparagine Transport, Mitochondrial"
   L-Asparagine [cytosol] -> L-Asparagine [mitochondrion]

946. "ADP/ATP Transporter, Mitochondrial", EC 2.7.4.6
   ADP [cytosol] + Adenosine triphosphate [mitochondrion] -> Adenosine triphosphate [cytosol] + ADP [mitochondrion]
   Genes: SLC25A4 or SLC25A6 or SLC25A5

947. Intracellular Transport
   Cytidine-5'-Diphosphate-Diacylglycerol [cytosol] <-> Cytidine-5'-Diphosphate-Diacylglycerol [mitochondrion]

948. Cholesterol Intracellular Transport
   Cholesterol [compartment l] <-> Cholesterol [mitochondrion]
   Genes: STARD3

949. Cholesterol Intracellular Transport
   Cholesterol [endoplasmic reticulum] <-> Cholesterol [mitochondrion]

950. Cholesterol Intracellular Transport
   Cholesterol [cytosol] <-> Cholesterol [mitochondrion]

951. "CO2 Transport (Diffusion), Mitochondrial"
   Carbon dioxide [cytosol] <-> Carbon dioxide [mitochondrion]

952. Transport of Coenzyme A
   Coenzyme A [cytosol] <-> Coenzyme A [mitochondrion]
   Genes: SLC25A16

953. Cytidine Faciliated Transport in Mitochondria
   Cytidine [cytosol] <-> Cytidine [mitochondrion]
   Genes: SLC29A1

954. "Lipid, Flip-Flop Intracellular Transport"
   All Trans Decaprenyl Diphosphate [cytosol] <-> All Trans Decaprenyl Diphosphate [mitochondrion]

955. Transport of dADP via ATP Antiport
   Adenosine triphosphate [mitochondrion] + dADP [cytosol] -> Adenosine triphosphate [cytosol] + dADP [mitochondrion]
   Genes: SLC25A19

956. Transport of dCDP via ATP Antiport
   Adenosine triphosphate [mitochondrion] + dCDP [cytosol] -> Adenosine triphosphate [cytosol] + dCDP [mitochondrion]
   Genes: SLC25A19

957. Transport of dTTP via dTDP Antiport
   dTDP [mitochondrion] + Thymidine 5'-triphosphate [cytosol] -> Thymidine 5'-triphosphate [mitochondrion] + dTDP [cytosol]
   Genes: SLC25A19

958. Glycerol-3-Phosphate Shuttle
   Glycerol 3-phosphate [cytosol] -> Glycerol 3-phosphate [mitochondrion]

959. Transport of Glycerol
   Glycerol [cytosol] <-> Glycerol [mitochondrion]

960. Hydroxymethylglutaryl Coenzyme A Reversible Mitochondrial Transport
   3-Hydroxy-3-methylglutaryl-CoA [cytosol] <-> 3-Hydroxy-3-methylglutaryl-CoA [mitochondrion]

961. "Transport of peroxide Anion via Diffusion, Mitochondrial"
   Superoxide [cytosol] <-> Superoxide [mitochondrion]

962. "Transport of Oxygen, (Diffusion)"
   Oxygen [cytosol] <-> Oxygen [mitochondrion]

963. "Octanoyl Coenzyme A Transport, Diffusion"
   Octanoyl-CoA [cytosol] -> Octanoyl-CoA [mitochondrion]

964. Phosphatidylethanolamine Scramblase
   Phosphatidylethanolamine [cytosol] <-> Phosphatidylethanolamine [mitochondrion]

965. Transport of Heme
   Heme [mitochondrion] <-> Heme [cytosol]

966. "Transport of Pregnenolone, Mitochondrial "
   Pregnenolone [cytosol] <-> Pregnenolone [mitochondrion]

967. Phosphatidylserine Flippase
   Water [cytosol] + Adenosine triphosphate [cytosol] + Phosphatidylserine [cytosol] -> Hydrogen Ion [cytosol] + ADP [cytosol] + Phosphate [cytosol] + Phosphatidylserine [mitochondrion]
   Genes: ATP8A1 or ATP10A

968. 4-Methyl-2-Oxopentanoate Mitochondrial Transport via Proton Symport
   Hydrogen Ion [cytosol] + Ketoleucine [cytosol] -> Hydrogen Ion [mitochondrion] + Ketoleucine [mitochondrion]

969. Arginine Mitochondrial Transport via Ornithine Carrier
   Hydrogen Ion [mitochondrion] + L-Arginine [cytosol] <-> Hydrogen Ion [cytosol] + L-Arginine [mitochondrion]
   Genes: SLC25A2 or SLC25A15

970. Aspartate-Glutamate Mitochondrial Shuttle
   Hydrogen Ion [cytosol] + L-Glutamic acid [cytosol] + L-Aspartic acid [mitochondrion] -> Hydrogen Ion [mitochondrion] + L-Glutamic acid [mitochondrion] + L-Aspartic acid [cytosol]
   Genes: SLC25A12 or SLC25A13

971. "L-Glutamate Reversible Transport via Proton Symport, Mitochondrial"
   Hydrogen Ion [cytosol] + L-Glutamic acid [cytosol] <-> Hydrogen Ion [mitochondrion] + L-Glutamic acid [mitochondrion]
   Genes: SLC25A18 or SLC25A12 or SLC25A22 or SLC25A13

972. Facilitated Diffusion
   L-Glutamic acid [mitochondrion] + L-Proline [cytosol] -> L-Glutamic acid [cytosol] + L-Proline [mitochondrion]

973. Ornithine Mitochondrial Transport via Proton Antiport
   Hydrogen Ion [cytosol] + Ornithine [mitochondrion] <-> Hydrogen Ion [mitochondrion] + Ornithine [cytosol]
   Genes: SLC25A2 or SLC25A15

974. "Transport of 3-(4-Hydroxyphenyl)Lactate, Mitochondrial"
   Hydrogen Ion [cytosol] + Hydroxyphenyllactic acid [cytosol] <-> Hydrogen Ion [mitochondrion] + Hydroxyphenyllactic acid [mitochondrion]

975. "Transport of Phenylpyruvate via Proton Symport, Mitochondrial"
   Hydrogen Ion [mitochondrion] + Phenylpyruvic acid [mitochondrion] <-> Hydrogen Ion [cytosol] + Phenylpyruvic acid [cytosol]
   Genes: MPC1 and MPC2

976. Pyruvate Mitochondrial Transport via Proton Symport
   Hydrogen Ion [cytosol] + Pyruvic acid [cytosol] -> Hydrogen Ion [mitochondrion] + Pyruvic acid [mitochondrion]
   Genes: SLC16A1

977. HMR_7757, EC 1.1.1.35, 1.3.3.6, 2.3.1.154, 2.3.1.16, 3.1.2.2, 4.2.1.17, 5.1.99.4, 6.2.1.-
   Hydrogen Ion [cytosol] + Succinyl-CoA [cytosol] <-> Hydrogen Ion [mitochondrion] + Succinyl-CoA [mitochondrion]
   Genes: DBI

978. HMR_7758, EC 1.1.1.35, 1.3.3.6, 2.3.1.154, 2.3.1.16, 3.1.2.2, 4.2.1.17, 5.1.99.4, 6.2.1.-
   Hydrogen Ion [cytosol] + Choloyl-CoA [cytosol] <-> Hydrogen Ion [mitochondrion] + Choloyl-CoA [mitochondrion]
   Genes: DBI

979. "Transport of Lysine via Ornithine Carrier, Mitochondrial"
   Hydrogen Ion [mitochondrion] + L-Lysine [cytosol] <-> Hydrogen Ion [cytosol] + L-Lysine [mitochondrion]
   Genes: SLC25A2 or SLC25A15

980. Transport Reaction
   Hydrogen Ion [cytosol] + L-Phenylalanine [cytosol] -> Hydrogen Ion [mitochondrion] + L-Phenylalanine [mitochondrion]

981. Transport Reaction
   Hydrogen Ion [cytosol] + L-Phenylalanine [mitochondrion] -> Hydrogen Ion [mitochondrion] + L-Phenylalanine [cytosol]

982. Mitochondrial Carrier (Mc) Tcdb:2.A.29.19.1
   Hydrogen Ion [cytosol] + L-Lysine [cytosol] + Ornithine [mitochondrion] -> Hydrogen Ion [mitochondrion] + Ornithine [cytosol] + L-Lysine [mitochondrion]
   Genes: SLC25A2

983. Mitochondrial Carrier (Mc) Tcdb:2.A.29.19.1
   Hydrogen Ion [cytosol] + L-Arginine [cytosol] + Ornithine [mitochondrion] -> Hydrogen Ion [mitochondrion] + Ornithine [cytosol] + L-Arginine [mitochondrion]
   Genes: SLC25A2

984. Formiminotetrahydrofolate Cyclodeaminase (Ec 4.3.1.4), EC 3.2.1.18
   2 Hydrogen Ion + 5-Formiminotetrahydrofolic acid <-> Ammonia + "5,10-Methenyltetrahydrofolic acid"  (cytosol)
   Genes: FTCD or FTCD

985. HMR_5101, EC 2.3.1.26
   Hydrogen Ion [cytosol] + L-Glutamine [cytosol] -> Hydrogen Ion [mitochondrion] + L-Glutamine [mitochondrion]

986. "5, 6, 7, 8-Tetrahydrofolate Transport, Diffusion, Mitochondrial"
   Tetrahydrofolic acid [cytosol] <-> Tetrahydrofolic acid [mitochondrion]

987. Valine Reversible Mitochondrial Transport
   L-Valine [cytosol] <-> L-Valine [mitochondrion]

988. 27 Hydroxy Cholesterol Transport
   27-Hydroxycholesterol [endoplasmic reticulum] <-> 27-Hydroxycholesterol [mitochondrion]

989. "Lipid, Flip-Flop Intracellular Transport"
   "5-b-Cholestane-3a ,7a ,12a-triol" [cytosol] <-> "5-b-Cholestane-3a ,7a ,12a-triol" [mitochondrion]

990. Mitochondrial Carrier (Mc) Tcdb:2.A.29.21.1
   Guanosine triphosphate [cytosol] + Guanosine diphosphate [mitochondrion] <-> Guanosine diphosphate [cytosol] + Guanosine triphosphate [mitochondrion]
   Genes: SLC25A6

991. Mitochondrial Carrier (Mc) Tcdb:2.A.29.7.2
   Citric acid [cytosol] + Succinic acid [mitochondrion] <-> Citric acid [mitochondrion] + Succinic acid [cytosol]
   Genes: SLC25A1

992. "Citrate Transport, Mitochondrial"
   Citric acid [cytosol] + L-Malic acid [mitochondrion] <-> Citric acid [mitochondrion] + L-Malic acid [cytosol]
   Genes: SLC25A1

993. Alpha-Ketoglutarate/Malate Transporter
   Oxoglutaric acid [mitochondrion] + L-Malic acid [cytosol] <-> Oxoglutaric acid [cytosol] + L-Malic acid [mitochondrion]
   Genes: SLC25A11 or SLC25A10

994. "Malate Transport, Mitochondrial"
   Phosphate [mitochondrion] + L-Malic acid [cytosol] <-> Phosphate [cytosol] + L-Malic acid [mitochondrion]
   Genes: SLC25A10

995. Mitochondrial Carrier (Mc) Tcdb:2.A.29.2.2
   Fumaric acid [cytosol] + L-Malic acid [mitochondrion] <-> L-Malic acid [cytosol] + Fumaric acid [mitochondrion]
   Genes: SLC25A10

996. Postulated Transport Reaction
   "3 alpha,7 alpha,26-Trihydroxy-5beta-cholestane" [mitochondrion] <-> "3 alpha,7 alpha,26-Trihydroxy-5beta-cholestane" [cytosol]

997. Facilitated Diffusion
   5-Thymidylic acid [cytosol] <-> 5-Thymidylic acid [mitochondrion]

998. Biosynthesis of Steroids Enzyme Catalyzed
   2 Water + 4a-Methylzymosterol -> 6 Hydrogen Ion + Carbon dioxide + Zymosterol intermediate 2  (endoplasmic reticulum)

999. Transport Reaction
   L-Serine [cytosol] -> L-Serine [mitochondrion]

1000. Major Facilitator (Mfs) Tcdb:2.A.1.4.7
   Phosphate [mitochondrion] + Glycerol 3-phosphate [cytosol] -> Phosphate [cytosol] + Glycerol 3-phosphate [mitochondrion]
   Genes: SLC37A1

1001. Transport of Bytyrylcarnitine into Mitochondrial Matrix
   Butyrylcarnitine [cytosol] <-> Butyrylcarnitine [mitochondrion]
   Genes: SLC25A20

1002. Transport of dATP into Mitochondria
   Deoxyadenosine triphosphate [cytosol] -> Deoxyadenosine triphosphate [mitochondrion]

1003. Transport of dGTP into Mitochondria
   dGTP [cytosol] -> dGTP [mitochondrion]

1004. Transport of Dihydroxyacetone Phosphate into Cytosol
   Dihydroxyacetone phosphate [mitochondrion] -> Dihydroxyacetone phosphate [cytosol]

1005. "Diphopshate Transporter, Mitochondrial"
   Pyrophosphate [cytosol] <-> Pyrophosphate [mitochondrion]

1006. Transport of Ubiquinone into Mitochondria
   Ubiquinone-1 [cytosol] <-> Ubiquinone-1 [mitochondrion]

1007. "Transport of Prostaglandin A2, Intracellular"
   Prostaglandin A2 [mitochondrion] <-> Prostaglandin A2 [cytosol]

1008. "Transport of Hexanoate (N-C6:0), Mitochondrial"
   Hexanoate (N-C6:0) [mitochondrion] <-> Hexanoate (N-C6:0) [cytosol]

1009. "Transport of Phosphatidate, Mitochondrial"
   Phosphatidate [cytosol] <-> Phosphatidate [mitochondrion]

1010. "Transport of 5,10-Methylenetetrahydrofolate, Mitochondrial"
   "5,10-Methylene-THF" [cytosol] <-> "5,10-Methylene-THF" [mitochondrion]

1011. "Transport of 3-Hydroxypropionate, Mitochondrial"
   Hydroxypropionic acid [cytosol] <-> Hydroxypropionic acid [mitochondrion]

1012. "Transport of Prostaglandin E2, Mitochondrial"
   Prostaglandin E2 [mitochondrion] <-> Prostaglandin E2 [cytosol]

1013. "Transport of Phosphatidylglycerol, Endoplasmatic Reticulum"
   Phosphatidylglycerol [mitochondrion] <-> Phosphatidylglycerol [cytosol]

1014. "Transport of 3-Hydroxy-Isovalerate, Mitochondrial"
   3-Hydroxyisovaleric Acid [mitochondrion] -> 3-Hydroxyisovaleric Acid [cytosol]

1015. "Transport of Trans-4-Coumarate, Mitochondrial"
   4-Hydroxycinnamic acid [mitochondrion] <-> 4-Hydroxycinnamic acid [cytosol]

1016. "Fatty Acid Intracellular Transport, Mitochondrial"
   Tetracosatetraenoyl CoA [cytosol] <-> Tetracosatetraenoyl CoA [mitochondrion]

1017. "Fatty Acid Intracellular Transport, Mitochondrial"
   "Tetracosapentaenoyl coenzyme A, n-6" [cytosol] <-> "Tetracosapentaenoyl coenzyme A, n-6" [mitochondrion]

1018. "Fatty Acid Intracellular Transport, Mitochondrial"
   "(9Z,12Z,15Z,18Z,21Z)-Tetracosapentaenoyl Coenzyme A" [cytosol] <-> "(9Z,12Z,15Z,18Z,21Z)-Tetracosapentaenoyl Coenzyme A" [mitochondrion]

1019. 7Alpha-Hydroxycholest-4-En-3-One 12Alpha-Hydroxylase, EC 1.14.13.95
   "(25R)-3alpha,7alpha,12alpha-Trihydroxy-5beta-cholestan-26-oyl-CoA" [cytosol] <-> "(25R)-3alpha,7alpha,12alpha-Trihydroxy-5beta-cholestan-26-oyl-CoA" [mitochondrion]
   Genes: CYP8B1

1020. Carnitine O-Acetyltransferase, EC 2.3.1.7
   Coenzyme A + Dodecanoylcarnitine <-> L-Carnitine + Lauroyl-CoA  (mitochondrion)
   Genes: CRAT or CPT2

1021. Facilitated Diffusion
   L-Carnitine [cytosol] + Palmitoleoyl-Carnitine [mitochondrion] <-> L-Carnitine [mitochondrion] + Palmitoleoyl-Carnitine [cytosol]

1022. Facilitated Diffusion
   L-Carnitine [cytosol] + Malonylcarnitine [mitochondrion] <-> L-Carnitine [mitochondrion] + Malonylcarnitine [cytosol]

1023. Mitochondrial Carrier (Mc) Tcdb:2.A.29.8.3
   L-Carnitine [mitochondrion] + L-Octanoylcarnitine [cytosol] <-> L-Carnitine [cytosol] + L-Octanoylcarnitine [mitochondrion]
   Genes: SLC25A20

1024. Facilitated Diffusion
   L-Carnitine [cytosol] + C20:4 Carnitine [compartment x] -> C20:4 Carnitine [cytosol] + L-Carnitine [compartment x]

1025. Mitochondrial Carrier (Mc) Tcdb:2.A.29.8.3
   L-Carnitine [mitochondrion] + Propionylcarnitine [cytosol] <-> L-Carnitine [cytosol] + Propionylcarnitine [mitochondrion]
   Genes: SLC25A20

1026. HMR_2603
   L-Carnitine [cytosol] + Dodecanoylcarnitine [mitochondrion] <-> L-Carnitine [mitochondrion] + Dodecanoylcarnitine [cytosol]
   Genes: SLC22A9 or SLC22A1 or SLC25A20 or SLC25A29 or SLC22A4

1027. HMR_2612
   L-Carnitine [cytosol] + Tetradecenoylcarnitine [mitochondrion] <-> L-Carnitine [mitochondrion] + Tetradecenoylcarnitine [cytosol]
   Genes: SLC22A9 or SLC22A1 or SLC25A20 or SLC25A29 or SLC22A4

1028. HMR_2624
   L-Carnitine [cytosol] + Pentadecanoylcarnitine [mitochondrion] <-> L-Carnitine [mitochondrion] + Pentadecanoylcarnitine [cytosol]
   Genes: SLC22A9 or SLC22A1 or SLC25A20 or SLC25A29 or SLC22A4

1029. HMR_2644
   L-Carnitine [cytosol] + Heptadecanoyl carnitine [mitochondrion] <-> L-Carnitine [mitochondrion] + Heptadecanoyl carnitine [cytosol]
   Genes: SLC22A9 or SLC22A1 or SLC25A20 or SLC25A29 or SLC22A4

1030. HMR_2727
   L-Carnitine [mitochondrion] + "7Z,10Z,13Z,16Z,19Z-Docosapentaenoylcarnitine" [cytosol] <-> L-Carnitine [cytosol] + "7Z,10Z,13Z,16Z,19Z-Docosapentaenoylcarnitine" [mitochondrion]
   Genes: SLC22A9 or SLC22A1 or SLC25A20 or SLC25A29 or SLC22A4

1031. HMR_8418, EC 2.7.1.67
   L-Carnitine [mitochondrion] + "2,6 Dimethylheptanoyl carnitine" [cytosol] <-> L-Carnitine [cytosol] + "2,6 Dimethylheptanoyl carnitine" [mitochondrion]

1032. HMR_4756, EC 3.1.1.13
   Protoporphyrin IX [cytosol] <-> Protoporphyrin IX [mitochondrion]
   Genes: ABCB6

1033. HMR_5420, EC 3.1.1.13
   Fe2+ [cytosol] -> Fe2+ [mitochondrion]
   Genes: SLC25A37 or SLC25A28

1034. Uncoupling Protein
   Hydrogen Ion [compartment i] -> Hydrogen Ion [mitochondrion]
   Genes: SLC25A14 or UCP3 or UCP3 or UCP2 or SLC25A14 or UCP1 or SLC25A27

1035. "24, 25-Dihydroxyvitamin D3 Transport from Mitochondria"
   Secalciferol [mitochondrion] -> Secalciferol [cytosol]

1036. 25-Hydroxyvitamin D3 Transport in Mitochondria
   Calcidiol [cytosol] -> Calcidiol [mitochondrion]

1037. 4-Aminobutanoate Mitochondrial Transport via Diffusion
   gamma-Aminobutyric acid [cytosol] <-> gamma-Aminobutyric acid [mitochondrion]

1038. O-Acetylcarnintine Transport into Mitochondria via Diffusion
   L-Acetylcarnitine [cytosol] <-> L-Acetylcarnitine [mitochondrion]
   Genes: SLC25A20

1039. Mitochondrial Carrier (Mc) Tcdb:2.A.29.8.3
   L-Acetylcarnitine [cytosol] + L-Carnitine [mitochondrion] <-> L-Acetylcarnitine [mitochondrion] + L-Carnitine [cytosol]
   Genes: SLC25A20

1040. L-Carnitine Transport Out of Mitochondria via Diffusion
   L-Carnitine [mitochondrion] <-> L-Carnitine [cytosol]
   Genes: SLC25A20

1041. Facilitated Diffusion
   L-Carnitine [cytosol] + Palmitoleoyl-Carnitine [mitochondrion] <-> L-Carnitine [mitochondrion] + Palmitoleoyl-Carnitine [cytosol]

1042. Facilitated Diffusion
   L-Carnitine [cytosol] + Malonylcarnitine [mitochondrion] <-> L-Carnitine [mitochondrion] + Malonylcarnitine [cytosol]

1043. Mitochondrial Carrier (Mc) Tcdb:2.A.29.8.3
   L-Carnitine [mitochondrion] + L-Octanoylcarnitine [cytosol] <-> L-Carnitine [cytosol] + L-Octanoylcarnitine [mitochondrion]
   Genes: SLC25A20

1044. Facilitated Diffusion
   L-Carnitine [cytosol] + C20:4 Carnitine [compartment x] -> C20:4 Carnitine [cytosol] + L-Carnitine [compartment x]

1045. Mitochondrial Carrier (Mc) Tcdb:2.A.29.8.3
   L-Carnitine [mitochondrion] + Propionylcarnitine [cytosol] <-> L-Carnitine [cytosol] + Propionylcarnitine [mitochondrion]
   Genes: SLC25A20

1046. HMR_2603
   L-Carnitine [cytosol] + Dodecanoylcarnitine [mitochondrion] <-> L-Carnitine [mitochondrion] + Dodecanoylcarnitine [cytosol]
   Genes: SLC22A9 or SLC22A1 or SLC25A20 or SLC25A29 or SLC22A4

1047. Carnitine O-Acetyltransferase, EC 2.3.1.7
   Coenzyme A + Dodecanoylcarnitine <-> L-Carnitine + Lauroyl-CoA  (mitochondrion)
   Genes: CRAT or CPT2

1048. HMR_2624
   L-Carnitine [cytosol] + Pentadecanoylcarnitine [mitochondrion] <-> L-Carnitine [mitochondrion] + Pentadecanoylcarnitine [cytosol]
   Genes: SLC22A9 or SLC22A1 or SLC25A20 or SLC25A29 or SLC22A4

1049. HMR_2644
   L-Carnitine [cytosol] + Heptadecanoyl carnitine [mitochondrion] <-> L-Carnitine [mitochondrion] + Heptadecanoyl carnitine [cytosol]
   Genes: SLC22A9 or SLC22A1 or SLC25A20 or SLC25A29 or SLC22A4

1050. HMR_2715
   L-Carnitine [mitochondrion] + "6Z,9Z,12Z,15Z-Octadecatetraenoylcarnitine" [cytosol] <-> L-Carnitine [cytosol] + "6Z,9Z,12Z,15Z-Octadecatetraenoylcarnitine" [mitochondrion]
   Genes: SLC22A9 or SLC22A1 or SLC25A20 or SLC25A29 or SLC22A4

1051. HMR_2727
   L-Carnitine [mitochondrion] + "7Z,10Z,13Z,16Z,19Z-Docosapentaenoylcarnitine" [cytosol] <-> L-Carnitine [cytosol] + "7Z,10Z,13Z,16Z,19Z-Docosapentaenoylcarnitine" [mitochondrion]
   Genes: SLC22A9 or SLC22A1 or SLC25A20 or SLC25A29 or SLC22A4

1052. HMR_8418, EC 2.7.1.67
   L-Carnitine [mitochondrion] + "2,6 Dimethylheptanoyl carnitine" [cytosol] <-> L-Carnitine [cytosol] + "2,6 Dimethylheptanoyl carnitine" [mitochondrion]

1053. HMR_2612
   L-Carnitine [cytosol] + Tetradecenoylcarnitine [mitochondrion] <-> L-Carnitine [mitochondrion] + Tetradecenoylcarnitine [cytosol]
   Genes: SLC22A9 or SLC22A1 or SLC25A20 or SLC25A29 or SLC22A4

1054. Adenosine Faciliated Transport in Mitochondria
   Adenosine [cytosol] <-> Adenosine [mitochondrion]
   Genes: SLC29A1

1055. "ADP/ATP Transporter, Mitochondrial", EC 2.7.4.6
   ADP [cytosol] + Adenosine triphosphate [mitochondrion] -> Adenosine triphosphate [cytosol] + ADP [mitochondrion]
   Genes: SLC25A4 or SLC25A6 or SLC25A5

1056. Choline Transport via Diffusion (Cytosol to Mitochondria)
   Choline [cytosol] <-> Choline [mitochondrion]

1057. Cholesterol Intracellular Transport
   Cholesterol [compartment l] <-> Cholesterol [mitochondrion]
   Genes: STARD3

1058. Cholesterol Intracellular Transport
   Cholesterol [endoplasmic reticulum] <-> Cholesterol [mitochondrion]

1059. Citrulline Mitochondrial Transport via Proton Antiport
   Citrulline [mitochondrion] <-> Citrulline [cytosol]
   Genes: SLC25A2 or SLC25A15

1060. "CO2 Transport (Diffusion), Mitochondrial"
   Carbon dioxide [cytosol] <-> Carbon dioxide [mitochondrion]

1061. "Lipid, Flip-Flop Intracellular Transport"
   All Trans Decaprenyl Diphosphate [cytosol] <-> All Trans Decaprenyl Diphosphate [mitochondrion]

1062. Transport of dADP via ATP Antiport
   Adenosine triphosphate [mitochondrion] + dADP [cytosol] -> Adenosine triphosphate [cytosol] + dADP [mitochondrion]
   Genes: SLC25A19

1063. Transport of dCDP via ATP Antiport
   Adenosine triphosphate [mitochondrion] + dCDP [cytosol] -> Adenosine triphosphate [cytosol] + dCDP [mitochondrion]
   Genes: SLC25A19

1064. Transport of dGDP via ATP Antiport
   Adenosine triphosphate [mitochondrion] + dGDP [cytosol] -> Adenosine triphosphate [cytosol] + dGDP [mitochondrion]
   Genes: SLC25A19

1065. Transport of dTTP via dTDP Antiport
   dTDP [mitochondrion] + Thymidine 5'-triphosphate [cytosol] -> Thymidine 5'-triphosphate [mitochondrion] + dTDP [cytosol]
   Genes: SLC25A19

1066. "Fumarate:Sulfite Antiport, Mitochondrial"
   Sulfite [mitochondrion] + Fumaric acid [cytosol] <-> Sulfite [cytosol] + Fumaric acid [mitochondrion]
   Genes: SLC25A10

1067. "Fumarate Transport, Mitochondrial"
   Phosphate [mitochondrion] + Fumaric acid [cytosol] <-> Phosphate [cytosol] + Fumaric acid [mitochondrion]
   Genes: SLC25A10

1068. Mitochondrial Carrier (Mc) Tcdb:2.A.29.2.2, EC 4.1.2.27
   Fumaric acid [cytosol] + Succinic acid [mitochondrion] <-> Succinic acid [cytosol] + Fumaric acid [mitochondrion]
   Genes: SLC25A10

1069. Mitochondrial Carrier (Mc) Tcdb:2.A.29.7.2
   Isocitric acid [mitochondrion] + Succinic acid [cytosol] <-> Isocitric acid [cytosol] + Succinic acid [mitochondrion]
   Genes: SLC25A1

1070. Mitochondrial Carrier (Mc) Tcdb:2.A.29.7.2
   Isocitric acid [mitochondrion] + L-Malic acid [cytosol] <-> L-Malic acid [mitochondrion] + Isocitric acid [cytosol]
   Genes: SLC25A1

1071. Alpha-Ketoglutarate/Malate Transporter
   Oxoglutaric acid [mitochondrion] + L-Malic acid [cytosol] <-> Oxoglutaric acid [cytosol] + L-Malic acid [mitochondrion]
   Genes: SLC25A11 or SLC25A10

1072. "Transport of Malate via Oxal Acetate Antiport, Mitochondrial", EC 3.2.1.18
   Oxalacetic acid [cytosol] + L-Malic acid [mitochondrion] <-> L-Malic acid [cytosol] + Oxalacetic acid [mitochondrion]

1073. Mitochondrial Carrier (Mc) Tcdb:2.A.29.7.2
   Hydrogen Ion [cytosol] + Citric acid [cytosol] + Succinic acid [mitochondrion] -> Hydrogen Ion [mitochondrion] + Citric acid [mitochondrion] + Succinic acid [cytosol]
   Genes: SLC25A1

1074. "Citrate Transport, Mitochondrial"
   Citric acid [cytosol] + Phosphoenolpyruvic acid [mitochondrion] <-> Phosphoenolpyruvic acid [cytosol] + Citric acid [mitochondrion]
   Genes: SLC25A1

1075. Mitochondrial Carrier (Mc) Tcdb:2.A.29.7.2
   Citric acid [mitochondrion] + cis-Aconitic acid [cytosol] <-> Citric acid [cytosol] + cis-Aconitic acid [mitochondrion]
   Genes: SLC25A1

1076. Mitochondrial Carrier (Mc) Tcdb:2.A.29.7.2
   Hydrogen Ion [cytosol] + Oxoglutaric acid [mitochondrion] + Citric acid [cytosol] -> Hydrogen Ion [mitochondrion] + Oxoglutaric acid [cytosol] + Citric acid [mitochondrion]
   Genes: SLC25A1

1077. HMR_4957, EC 2.3.1.26
   Citric acid [mitochondrion] -> Citric acid [cytosol]

1078. Acetoacetate Mitochondrial Transport via H+ Symport
   Hydrogen Ion [cytosol] + Acetoacetic acid [cytosol] <-> Hydrogen Ion [mitochondrion] + Acetoacetic acid [mitochondrion]
   Genes: SLC16A1

1079. Arginine Mitochondrial Transport via Ornithine Carrier
   Hydrogen Ion [mitochondrion] + L-Arginine [cytosol] <-> Hydrogen Ion [cytosol] + L-Arginine [mitochondrion]
   Genes: SLC25A2 or SLC25A15

1080. 3-Methyl-2-Oxobutanoate Mitochondrial Transport via Proton Symport
   Hydrogen Ion [cytosol] + alpha-Ketoisovaleric acid [cytosol] -> Hydrogen Ion [mitochondrion] + alpha-Ketoisovaleric acid [mitochondrion]

1081. (R)-3-Hydroxybutanoate Mitochondrial Transport via H+ Symport
   Hydrogen Ion [cytosol] + (R)-3-Hydroxybutyric acid [cytosol] <-> Hydrogen Ion [mitochondrion] + (R)-3-Hydroxybutyric acid [mitochondrion]

1082. "Transport of Lysine via Ornithine Carrier, Mitochondrial"
   Hydrogen Ion [mitochondrion] + L-Lysine [cytosol] <-> Hydrogen Ion [cytosol] + L-Lysine [mitochondrion]
   Genes: SLC25A2 or SLC25A15

1083. 3-Methyl-2-Oxopentanoate Mitochondrial Transport via Proton Symport
   Hydrogen Ion [cytosol] + 3-Methyl-2-Oxovaleric Acid [cytosol] -> Hydrogen Ion [mitochondrion] + 3-Methyl-2-Oxovaleric Acid [mitochondrion]

1084. "Transport of 3-(4-Hydroxyphenyl)Lactate, Mitochondrial"
   Hydrogen Ion [cytosol] + Hydroxyphenyllactic acid [cytosol] <-> Hydrogen Ion [mitochondrion] + Hydroxyphenyllactic acid [mitochondrion]

1085. HMR_7757, EC 1.1.1.35, 1.3.3.6, 2.3.1.154, 2.3.1.16, 3.1.2.2, 4.2.1.17, 5.1.99.4, 6.2.1.-
   Hydrogen Ion [cytosol] + Succinyl-CoA [cytosol] <-> Hydrogen Ion [mitochondrion] + Succinyl-CoA [mitochondrion]
   Genes: DBI

1086. HMR_7758, EC 1.1.1.35, 1.3.3.6, 2.3.1.154, 2.3.1.16, 3.1.2.2, 4.2.1.17, 5.1.99.4, 6.2.1.-
   Hydrogen Ion [cytosol] + Choloyl-CoA [cytosol] <-> Hydrogen Ion [mitochondrion] + Choloyl-CoA [mitochondrion]
   Genes: DBI

1087. "L-Glutamate Reversible Transport via Proton Symport, Mitochondrial"
   Hydrogen Ion [cytosol] + L-Glutamic acid [cytosol] <-> Hydrogen Ion [mitochondrion] + L-Glutamic acid [mitochondrion]
   Genes: SLC25A18 or SLC25A12 or SLC25A22 or SLC25A13

1088. 4-Methyl-2-Oxopentanoate Mitochondrial Transport via Proton Symport
   Hydrogen Ion [cytosol] + Ketoleucine [cytosol] -> Hydrogen Ion [mitochondrion] + Ketoleucine [mitochondrion]

1089. Aspartate-Glutamate Mitochondrial Shuttle
   Hydrogen Ion [cytosol] + L-Glutamic acid [cytosol] + L-Aspartic acid [mitochondrion] -> Hydrogen Ion [mitochondrion] + L-Glutamic acid [mitochondrion] + L-Aspartic acid [cytosol]
   Genes: SLC25A12 or SLC25A13

1090. Cysteinesulfinate-Aspartate Mitochondrial Shuttle
   3-Sulfinoalanine [mitochondrion] + L-Aspartic acid [cytosol] <-> 3-Sulfinoalanine [cytosol] + L-Aspartic acid [mitochondrion]
   Genes: SLC25A13 or SLC25A12

1091. "Transport of Iron (Fe2+), Mitochondrial"
   Hydrogen Ion [cytosol] + Fe2+ [cytosol] -> Hydrogen Ion [mitochondrion] + Fe2+ [mitochondrion]

1092. Tcdb:2.A.1.13.5 Tcdb:2.A.1.13.1
   Hydrogen Ion [cytosol] + 2-Ketobutyric acid [mitochondrion] -> Hydrogen Ion [mitochondrion] + 2-Ketobutyric acid [cytosol]
   Genes: SLC16A7 or SLC16A1

1093. Transport Reaction
   Hydrogen Ion [cytosol] + L-Phenylalanine [cytosol] -> Hydrogen Ion [mitochondrion] + L-Phenylalanine [mitochondrion]

1094. Transport Reaction
   Hydrogen Ion [cytosol] + L-Phenylalanine [mitochondrion] -> Hydrogen Ion [mitochondrion] + L-Phenylalanine [cytosol]

1095. Mitochondrial Carrier (Mc) Tcdb:2.A.29.19.1
   Hydrogen Ion [cytosol] + L-Lysine [cytosol] + Ornithine [mitochondrion] -> Hydrogen Ion [mitochondrion] + Ornithine [cytosol] + L-Lysine [mitochondrion]
   Genes: SLC25A2

1096. Mitochondrial Carrier (Mc) Tcdb:2.A.29.19.1
   Hydrogen Ion [cytosol] + L-Lysine [cytosol] + Citrulline [mitochondrion] -> Hydrogen Ion [mitochondrion] + L-Lysine [mitochondrion] + Citrulline [cytosol]
   Genes: SLC25A2

1097. Mitochondrial Carrier (Mc) Tcdb:2.A.29.19.1
   Hydrogen Ion [cytosol] + L-Arginine [cytosol] + Ornithine [mitochondrion] -> Hydrogen Ion [mitochondrion] + Ornithine [cytosol] + L-Arginine [mitochondrion]
   Genes: SLC25A2

1098. Pyruvate Mitochondrial Transport via Proton Symport
   Hydrogen Ion [cytosol] + Pyruvic acid [cytosol] -> Hydrogen Ion [mitochondrion] + Pyruvic acid [mitochondrion]
   Genes: SLC16A1

1099. "Glyoxylate Transport, Mitochondrial"
   Glyoxylic acid [cytosol] <-> Glyoxylic acid [mitochondrion]

1100. Transport of Glycerol
   Glycerol [cytosol] <-> Glycerol [mitochondrion]

1101. "Transport of Glycine, Passive, Mitochondrial"
   Glycine [cytosol] <-> Glycine [mitochondrion]

1102. "H2O Transport, Mitochondrial"
   Water [cytosol] <-> Water [mitochondrion]
   Genes: AQP8

1103. Hydroxymethylglutaryl Coenzyme A Reversible Mitochondrial Transport
   3-Hydroxy-3-methylglutaryl-CoA [cytosol] <-> 3-Hydroxy-3-methylglutaryl-CoA [mitochondrion]

1104. "Transport of Isoleucine, Mitochondrial ", EC 1.1.1.42
   L-Isoleucine [cytosol] <-> L-Isoleucine [mitochondrion]

1105. "Transport of L-Leucine, Mitochondrial"
   L-Leucine [cytosol] <-> L-Leucine [mitochondrion]

1106. N-Acetyl-L-Aspartate Transport (Mitochondria to Cytosol)
   N-Acetyl-L-aspartic acid [mitochondrion] -> N-Acetyl-L-aspartic acid [cytosol]

1107. "Transport of peroxide Anion via Diffusion, Mitochondrial"
   Superoxide [cytosol] <-> Superoxide [mitochondrion]

1108. "Transport of Oxygen, (Diffusion)"
   Oxygen [cytosol] <-> Oxygen [mitochondrion]

1109. Transport of Heme
   Heme [mitochondrion] <-> Heme [cytosol]

1110. Phosphatidylserine Flippase
   Water [cytosol] + Adenosine triphosphate [cytosol] + Phosphatidylserine [cytosol] -> Hydrogen Ion [cytosol] + ADP [cytosol] + Phosphate [cytosol] + Phosphatidylserine [mitochondrion]
   Genes: ATP8A1 or ATP10A

1111. Thymd Transport
   Thymidine [cytosol] <-> Thymidine [mitochondrion]
   Genes: SLC29A1

1112. Valine Reversible Mitochondrial Transport
   L-Valine [cytosol] <-> L-Valine [mitochondrion]

1113. 27 Hydroxy Cholesterol Transport
   27-Hydroxycholesterol [endoplasmic reticulum] <-> 27-Hydroxycholesterol [mitochondrion]

1114. "Transport of 26-Hydroxycholesterol, Intracellular"
   27-Hydroxycholesterol [mitochondrion] <-> 27-Hydroxycholesterol [cytosol]

1115. Mitochondrial Carrier (Mc) Tcdb:2.A.29.21.1
   Guanosine triphosphate [cytosol] + Guanosine diphosphate [mitochondrion] <-> Guanosine diphosphate [cytosol] + Guanosine triphosphate [mitochondrion]
   Genes: SLC25A6

1116. Active Transport
   Putrescine [mitochondrion] <-> Putrescine [cytosol]

1117. Free Diffusion
   Acetone [mitochondrion] -> Acetone [extracellular space]

1118. Facilitated Diffusion
   5-Thymidylic acid [cytosol] <-> 5-Thymidylic acid [mitochondrion]

1119. Biosynthesis of Steroids Enzyme Catalyzed
   2 Water + 4a-Methylzymosterol -> 6 Hydrogen Ion + Carbon dioxide + Zymosterol intermediate 2  (endoplasmic reticulum)

1120. Major Facilitator (Mfs) Tcdb:2.A.1.4.7
   Phosphate [mitochondrion] + Glycerol 3-phosphate [cytosol] -> Phosphate [cytosol] + Glycerol 3-phosphate [mitochondrion]
   Genes: SLC37A1

1121. Transport of Bytyrylcarnitine into Mitochondrial Matrix
   Butyrylcarnitine [cytosol] <-> Butyrylcarnitine [mitochondrion]
   Genes: SLC25A20

1122. Diffusion of S-Adenosyl-L-Homocysteine
   S-Adenosylhomocysteine [mitochondrion] <-> S-Adenosylhomocysteine [cytosol]

1123. "S-Adenosyl-L-Methionine Reversible Transport, Mitochondrial"
   S-Adenosylmethionine [cytosol] + S-Adenosylhomocysteine [mitochondrion] <-> S-Adenosylhomocysteine [cytosol] + S-Adenosylmethionine [mitochondrion]
   Genes: SLC25A26 or SLC25A26 or SLC25A26

1124. Diffusion of S-Adenosyl-L-Methionine
   S-Adenosylmethionine [cytosol] <-> S-Adenosylmethionine [mitochondrion]

1125. Transport of dATP into Mitochondria
   Deoxyadenosine triphosphate [cytosol] -> Deoxyadenosine triphosphate [mitochondrion]

1126. Transport of Dihydroxyacetone Phosphate into Cytosol
   Dihydroxyacetone phosphate [mitochondrion] -> Dihydroxyacetone phosphate [cytosol]

1127. "Diphopshate Transporter, Mitochondrial"
   Pyrophosphate [cytosol] <-> Pyrophosphate [mitochondrion]

1128. Transport of Ubiquinol into Cytosol
   QH2 [mitochondrion] <-> QH2 [cytosol]

1129. "Transport of Acetyl Homoserine, Intracellular"
   Acetylhomoserine [mitochondrion] <-> Acetylhomoserine [cytosol]

1130. "Transport of Glycolate, Mitochondrial"
   Glycolic acid [mitochondrion] <-> Glycolic acid [cytosol]

1131. "Transport of Hexanoate (N-C6:0), Mitochondrial"
   Hexanoate (N-C6:0) [mitochondrion] <-> Hexanoate (N-C6:0) [cytosol]

1132. "Transport of 2-Methyl-3-Oxopropanoate, Mitochondrial"
   2-Methyl-3-oxopropanoic acid [cytosol] -> 2-Methyl-3-oxopropanoic acid [mitochondrion]

1133. "Transport of Methylmalonate, Mitochondrial"
   Methylmalonic acid [mitochondrion] <-> Methylmalonic acid [cytosol]

1134. "Transport of 3-Hydroxy-Isobutyrate, Mitochondrial"
   (S)-3-Hydroxyisobutyric acid [mitochondrion] -> (S)-3-Hydroxyisobutyric acid [cytosol]

1135. "Transport of N-Acetyl-L-Glutamate, Mitochondrial"
   N-Acetylglutamic acid [cytosol] <-> N-Acetylglutamic acid [mitochondrion]

1136. "Transport of L-Homoserine, Mitochondrial"
   L-Homoserine [mitochondrion] <-> L-Homoserine [cytosol]

1137. "Transport of Phosphatidyl Glycerol Phosphate, Mitochondrial"
   Phosphatidyl Glycerol Phosphate [mitochondrion] <-> Phosphatidyl Glycerol Phosphate [cytosol]

1138. "2-Methylbutyrylglycine Transport, Mitochondrial"
   2-Methylbutyrylglycine [mitochondrion] -> 2-Methylbutyrylglycine [cytosol]

1139. "3-Methyl-Crotonyl-Glycine Transport, Mitochondrial"
   3-Methylcrotonoylglycine [mitochondrion] -> 3-Methylcrotonoylglycine [cytosol]

1140. "Isovalerylglycine Transport, Mitochondrial"
   Isovalerylglycine [mitochondrion] -> Isovalerylglycine [cytosol]

1141. "Transport of 2-Methyl-3-Hydroxy-Butyrate, Mitochondrial"
   2-Methyl-3-Hydroxy-Butyrate [mitochondrion] -> 2-Methyl-3-Hydroxy-Butyrate [cytosol]

1142. "Transport of 3-Methyl-Glutaconate, Mitochondrial"
   3-Methyl-Glutaconate [mitochondrion] -> 3-Methyl-Glutaconate [cytosol]

1143. "Transport of 3-Hydroxy-Isovalerate, Mitochondrial"
   3-Hydroxyisovaleric Acid [mitochondrion] -> 3-Hydroxyisovaleric Acid [cytosol]

1144. Transport of Isobutyrylglycine into Cytosol
   Isobutyrylglycine [mitochondrion] -> Isobutyrylglycine [cytosol]

1145. "Transport of Succinic Semialdehyde, Mitochondrial"
   Succinic acid semialdehyde [mitochondrion] <-> Succinic acid semialdehyde [cytosol]

1146. "Fatty Acid Intracellular Transport, Mitochondrial"
   Tetracosatetraenoyl CoA [cytosol] <-> Tetracosatetraenoyl CoA [mitochondrion]

1147. "Fatty Acid Intracellular Transport, Mitochondrial"
   "Tetracosapentaenoyl coenzyme A, n-6" [cytosol] <-> "Tetracosapentaenoyl coenzyme A, n-6" [mitochondrion]

1148. "Fatty Acid Intracellular Transport, Mitochondrial"
   "(9Z,12Z,15Z,18Z,21Z)-Tetracosapentaenoyl Coenzyme A" [cytosol] <-> "(9Z,12Z,15Z,18Z,21Z)-Tetracosapentaenoyl Coenzyme A" [mitochondrion]

1149. HMR_0182, EC 6.2.1.3
   Decanoyl-CoA (n-C10:0CoA) [cytosol] <-> Decanoyl-CoA (n-C10:0CoA) [mitochondrion]

1150. 7Alpha-Hydroxycholest-4-En-3-One 12Alpha-Hydroxylase, EC 1.14.13.95
   "(25R)-3alpha,7alpha,12alpha-Trihydroxy-5beta-cholestan-26-oyl-CoA" [cytosol] <-> "(25R)-3alpha,7alpha,12alpha-Trihydroxy-5beta-cholestan-26-oyl-CoA" [mitochondrion]
   Genes: CYP8B1

1151. HMR_5420, EC 3.1.1.13
   Fe2+ [cytosol] -> Fe2+ [mitochondrion]
   Genes: SLC25A37 or SLC25A28

1152. HMR_8475
   Deoxycytidine [cytosol] <-> Deoxycytidine [mitochondrion]
   Genes: SLC29A1 or SLC29A2

1153. DCMPtm
   dCMP [mitochondrion] <-> dCMP [cytosol]

1154. Uncoupling Protein
   Hydrogen Ion [compartment i] -> Hydrogen Ion [mitochondrion]
   Genes: SLC25A14 or UCP3 or UCP3 or UCP2 or SLC25A14 or UCP1 or SLC25A27

1155. 10-Formyltetrahydrofolate Mitochondrial Transport via Diffusion
   10-Formyltetrahydrofolate [cytosol] <-> 10-Formyltetrahydrofolate [mitochondrion]

1156. "24, 25-Dihydroxyvitamin D3 Transport from Mitochondria"
   Secalciferol [mitochondrion] -> Secalciferol [cytosol]

1157. 25-Hydroxyvitamin D3 Transport in Mitochondria
   Calcidiol [cytosol] -> Calcidiol [mitochondrion]

1158. 4-Aminobutanoate Mitochondrial Transport via Diffusion
   gamma-Aminobutyric acid [cytosol] <-> gamma-Aminobutyric acid [mitochondrion]

1159. O-Acetylcarnintine Transport into Mitochondria via Diffusion
   L-Acetylcarnitine [cytosol] <-> L-Acetylcarnitine [mitochondrion]
   Genes: SLC25A20

1160. Mitochondrial Carrier (Mc) Tcdb:2.A.29.8.3
   L-Acetylcarnitine [cytosol] + L-Carnitine [mitochondrion] <-> L-Acetylcarnitine [mitochondrion] + L-Carnitine [cytosol]
   Genes: SLC25A20

1161. Facilitated Diffusion
   L-Carnitine [cytosol] + Malonylcarnitine [mitochondrion] <-> L-Carnitine [mitochondrion] + Malonylcarnitine [cytosol]

1162. Mitochondrial Carrier (Mc) Tcdb:2.A.29.8.3
   L-Carnitine [mitochondrion] + L-Palmitoylcarnitine [cytosol] <-> L-Carnitine [cytosol] + L-Palmitoylcarnitine [mitochondrion]
   Genes: SLC25A20

1163. Mitochondrial Carrier (Mc) Tcdb:2.A.29.8.3
   L-Carnitine [mitochondrion] + Butyrylcarnitine [cytosol] <-> L-Carnitine [cytosol] + Butyrylcarnitine [mitochondrion]
   Genes: SLC25A20

1164. HMR_2603
   L-Carnitine [cytosol] + Dodecanoylcarnitine [mitochondrion] <-> L-Carnitine [mitochondrion] + Dodecanoylcarnitine [cytosol]
   Genes: SLC22A9 or SLC22A1 or SLC25A20 or SLC25A29 or SLC22A4

1165. Carnitine O-Acetyltransferase, EC 2.3.1.7
   Coenzyme A + Dodecanoylcarnitine <-> L-Carnitine + Lauroyl-CoA  (mitochondrion)
   Genes: CRAT or CPT2

1166. HMR_2612
   L-Carnitine [cytosol] + Tetradecenoylcarnitine [mitochondrion] <-> L-Carnitine [mitochondrion] + Tetradecenoylcarnitine [cytosol]
   Genes: SLC22A9 or SLC22A1 or SLC25A20 or SLC25A29 or SLC22A4

1167. HMR_2634
   L-Carnitine [cytosol] + Trans-Hexadec-2-Enoyl Carnitine [mitochondrion] <-> L-Carnitine [mitochondrion] + Trans-Hexadec-2-Enoyl Carnitine [cytosol]
   Genes: SLC22A9 or SLC22A1 or SLC25A20 or SLC25A29 or SLC22A4

1168. HMR_2655
   L-Carnitine [cytosol] + O-Octadecanoyl-R-Carnitine [mitochondrion] <-> L-Carnitine [mitochondrion] + O-Octadecanoyl-R-Carnitine [cytosol]
   Genes: SLC22A9 or SLC22A1 or SLC25A20 or SLC25A29 or SLC22A4